One subsystem of The Consensus Genome-Scale Metabolic Model of Yeast (hongzhonglu/digital_cell_course), a genome-scale metabolic model of Saccharomyces cerevisiae S288C: 53 reactions and 26 genes.

reaction | equation | compartment | EC | gene rule | PMID
carbamoyl-phosphate synthase (glutamine-hydrolysing) | 2 ATP + bicarbonate + H2O + L-glutamine → 2 ADP + carbamoyl phosphate + 2 H+ + L-glutamate + phosphate | cytoplasm | 2.1.3.2, 6.3.5.5 | URA2 [YJL130C] and CPA2 [YJR109C] and CPA1 [YOR303W] | -
aspartate carbamoyltransferase | carbamoyl phosphate + L-aspartate → H+ + N-carbamoyl-L-aspartate + phosphate | cytoplasm | 2.1.3.2, 6.3.5.5 | URA2 [YJL130C] | -
dihydroorotase | (S)-dihydroorotate + H2O ⇌ H+ + N-carbamoyl-L-aspartate | cytoplasm | 3.5.2.3 | URA4 [YLR420W] | 2897615
dCMP deaminase | dCMP + H+ + H2O ⇌ ammonium + dUMP | cytoplasm | 3.5.4.12 | DCD1 [YHR144C] | -
thymidylate synthase | 5,10-methylenetetrahydrofolate + dUMP → dihydrofolic acid + dTMP | cytoplasm | 2.1.1.45 | CDC21 [YOR074C] | -
5'-nucleotidase (dTMP) | dTMP + H2O → phosphate + thymidine | cytoplasm | - | YGK1 [YGL101W] or YBR242W | -
thymidine kinase (ATP:thymidine) | ATP + thymidine → ADP + dTMP + H+ | cytoplasm | - | - | -
uridylate kinase (dUMP) | ATP + dUMP → ADP + dUDP | cytoplasm | 2.7.4.14 | URA6 [YKL024C] | -
nucleoside diphosphate kinase | ATP + dUDP ⇌ ADP + dUTP | cytoplasm | 2.7.4.6 | YNK1 [YKL067W] | -
dUTP diphosphatase | dUTP + H2O → diphosphate + dUMP + H+ | cytoplasm | 3.6.1.23 | HAM1 [YJR069C] or DUT1 [YBR252W] | -
5'-nucleotidase (dUMP) | dUMP + H2O → 2'-deoxyuridine + phosphate | cytoplasm | - | - | -
deoxyuridine kinase (ATP:deoxyuridine) | 2'-deoxyuridine + ATP → ADP + dUMP + H+ | cytoplasm | - | - | -
dihydoorotic acid dehydrogenase | (S)-dihydroorotate + fumarate → orotate + succinate | cytoplasm | 1.3.98.1 | URA1 [YKL216W] | 1409592
orotate phosphoribosyltransferase | diphosphate + orotidine 5'-(dihydrogen phosphate) ⇌ orotate + PRPP | cytoplasm | 2.4.2.10 | URA5 [YML106W] or URA10 [YMR271C] | -
uracil phosphoribosyltransferase | PRPP + uracil → diphosphate + UMP | cytoplasm | 2.4.2.9 | FUR1 [YHR128W] | -
UMP kinase | ATP + UMP → ADP + UDP | cytoplasm | 2.7.4.14 | URA6 [YKL024C] | -
nucleoside diphosphatase | H2O + UDP → H+ + phosphate + UMP | cytoplasm | 3.6.1.5 | YND1 [YER005W] | 10409709
nucleoside diphosphate kinase | ATP + dTDP → ADP + dTTP | cytoplasm | 2.7.4.6 | YNK1 [YKL067W] | -
nucleoside-diphosphate kinase (ATP:UDP) | ATP + UDP → ADP + UTP | cytoplasm | 2.7.4.6 | YNK1 [YKL067W] | -
CTP synthase (NH3) | ammonium + ATP + UTP → ADP + CTP + 2 H+ + phosphate | cytoplasm | 6.3.4.2 | URA7 [YBL039C] or URA8 [YJR103W] | -
nucleoside triphosphatase | CTP + H2O → CDP + H+ + phosphate | cytoplasm | 3.6.1.5 | YND1 [YER005W] | -
nucleoside diphosphatase | CDP + H2O → CMP + H+ + phosphate | cytoplasm | 3.6.1.5 | YND1 [YER005W] | -
nucleoside diphosphate kinase | ATP + CDP → ADP + CTP | cytoplasm | 2.7.4.6 | YNK1 [YKL067W] | -
ribonucleoside-triphosphate reductase (CTP) | CTP + H+ + TRX1 → dCTP + H2O + TRX1 disulphide | cytoplasm | - | TRX2 [YGR209C] | -
ribonucleotide reductase | CDP + H+ + TRX1 → dCDP + H2O + TRX1 disulphide | cytoplasm | 1.17.4.1 | RNR1 [YER070W] or RNR4 [YGR180C] or RNR3 [YIL066C] or RNR2 [YJL026W] | -
nucleoside diphosphate kinase | ATP + dCDP → ADP + dCTP | cytoplasm | 2.7.4.6 | YNK1 [YKL067W] | -
cytidylate kinase (dCMP) | ATP + dCMP ⇌ ADP + dCDP | cytoplasm | - | URA6 [YKL024C] | -
nucleoside triphosphatase | H2O + UTP → H+ + phosphate + UDP | cytoplasm | 3.6.1.5 | YND1 [YER005W] | 10409709
ribonucleoside-triphosphate reductase (UTP) | H+ + UTP + TRX1 → dUTP + H2O + TRX1 disulphide | cytoplasm | - | TRX2 [YGR209C] | -
orotidine-5'-phosphate decarboxylase | H+ + orotidine 5'-(dihydrogen phosphate) → carbon dioxide + UMP | cytoplasm | 4.1.1.23 | URA3 [YEL021W] | -
ribonucleotide reductase | CDP + H+ + TRX1 → dCDP + H2O + TRX1 disulphide | nucleus | 1.17.4.1 | RNR1 [YER070W] or RNR4 [YGR180C] or RNR3 [YIL066C] or RNR2 [YJL026W] | -
UMP kinase | ATP + UMP → ADP + UDP | nucleus | 2.7.4.14 | URA6 [YKL024C] | -
uridylate kinase (dUMP) | ATP + dUMP → ADP + dUDP | nucleus | 2.7.4.14 | URA6 [YKL024C] | -
5'-nucleotidase (dCMP) | dCMP + H2O → deoxycytidine + phosphate | cytoplasm | - | YGK1 [YGL101W] or YBR242W | -
CMP nucleosidase | CMP + H2O → cytosine + ribose-5-phosphate | cytoplasm | - | - | -
cytosine deaminase | cytosine + H+ + H2O → ammonium + uracil | cytoplasm | 3.5.4.1 | FCY1 [YPR062W] | -
pyrimidine-nucleoside phosphorylase (uracil) | phosphate + uridine ⇌ alpha-D-ribose 1-phosphate(2-) + uracil | cytoplasm | - | - | -
cytidylate kinase (CMP) | ATP + CMP → ADP + CDP | cytoplasm | - | URA6 [YKL024C] | -
alkaline phosphatase | H2O + uridine 2'-phosphate → phosphate + uridine | cytoplasm | 3.1.3.- | - | -
Uridine 3'-monophosphate phosphohydrolase | H2O + 3'-UMP → phosphate + uridine | cytoplasm | 3.1.3.6 | - | -
alkaline phosphatase | H2O + cytidine 2'-phosphate → cytidine + phosphate | cytoplasm | 3.1.3.- | - | -
deoxynucleotide 3'-phosphatase | H2O + thymidine 3'-monophosphate → phosphate + thymidine | cytoplasm | 3.1.3.34 | - | -
nucleotide-specific phosphatase (thymidine 5'-monophosphate) | H2O + thymidine 5'-monophosphate → phosphate + thymidine | cytoplasm | - | - | -
5-methylcytosine deaminase | H+ + H2O + 5-methylcytosine → ammonium + thymine | cytoplasm | 3.5.4.1 | FCY1 [YPR062W] | -
nucleoside diphosphate kinase | ATP + CDP → ADP + CTP | mitochondrion | 2.7.4.6 | YNK1 [YKL067W] | -
nucleoside diphosphate kinase | ATP + dADP → ADP + dATP | mitochondrion | 2.7.4.6 | YNK1 [YKL067W] | -
nucleoside diphosphate kinase | ATP + dCDP → ADP + dCTP | mitochondrion | 2.7.4.6 | YNK1 [YKL067W] | -
nucleoside diphosphate kinase | ATP + dGDP → ADP + dGTP | mitochondrion | 2.7.4.6 | YNK1 [YKL067W] | -
nucleoside diphosphate kinase | ATP + dTDP → ADP + dTTP | mitochondrion | 2.7.4.6 | YNK1 [YKL067W] | -
nucleoside diphosphate kinase | ATP + GDP → ADP + GTP | mitochondrion | 2.7.4.6 | YNK1 [YKL067W] | -
nucleoside diphosphate kinase | ATP + IDP → ADP + ITP | mitochondrion | 2.7.4.6 | YNK1 [YKL067W] | -
nucleoside diphosphate kinase | ATP + dIDP ⇌ ADP + dITP | mitochondrion | 2.7.4.6 | YNK1 [YKL067W] | -
nucleoside diphosphate kinase | ATP + dUDP ⇌ ADP + dUTP | mitochondrion | 2.7.4.6 | YNK1 [YKL067W] | -

Genes: URA2, CPA2, CPA1, URA7, URA8, FCY1, DCD1, URA4, HAM1, DUT1, URA1, YND1, YNK1, URA5, URA10, URA3, TRX2, RNR1, RNR4, RNR3, RNR2, CDC21, URA6, FUR1, YGK1, YBR242W

Subsystem: Pyrimidine metabolism